A KEGG organism pathway
Organism: Escherichia coli JJ1886 (Prokaryotes > Bacteria > Enterobacteria > Escherichia)
Derived from the reference map by orthology, which does not show that the pathway is active here.

Reaction sequence 1:
1) Ascorbate => L-Ascorbate 6-phosphate. Protein N(pi)-phospho-L-histidine + Ascorbate <=> Protein histidine + L-Ascorbate 6-phosphate (R07671, EC 2.7.1.194). Catalysed by ascorbate PTS system EIIA or EIIAB component: P423_23350; ascorbate PTS system EIIB component: P423_23345; ascorbate PTS system EIIC component: P423_23340, P423_23795.
2) L-Ascorbate 6-phosphate => 3-Dehydro-L-gulonate 6-phosphate. L-Ascorbate 6-phosphate + H2O <=> 3-Dehydro-L-gulonate 6-phosphate (R07677, EC 3.1.1.-). Catalysed by L-ascorbate 6-phosphate lactonase: P423_23335.
3) 3-Dehydro-L-gulonate 6-phosphate => L-Xylulose 5-phosphate. 3-Dehydro-L-gulonate 6-phosphate + H+ <=> L-Xylulose 5-phosphate + CO2 (R07125, EC 4.1.1.85). Catalysed by 3-dehydro-L-gulonate-6-phosphate decarboxylase: ulaD (P423_23355), ulaD (P423_19925).
4) L-Xylulose 5-phosphate => L-Ribulose 5-phosphate. L-Ribulose 5-phosphate <=> L-Xylulose 5-phosphate (R03244, EC 5.1.3.22). Catalysed by L-ribulose-5-phosphate 3-epimerase: P423_23360, P423_19930.
5) L-Ribulose 5-phosphate <=> D-Xylulose 5-phosphate (R05850, EC 5.1.3.4). Catalysed by L-ribulose-5-phosphate 4-epimerase: araD (P423_00305), sgaE (P423_23365), araD (P423_19935).

Further reactions:
  UDP-glucose => UDP-glucuronate. UDP-glucose + H2O + 2 NAD+ <=> UDP-glucuronate + 2 NADH + 2 H+ (R00286, EC 1.1.1.22). Catalysed by UDPglucose 6-dehydrogenase: P423_11520.
  beta-D-Glucuronoside => D-Glucuronate. H2O + beta-D-Glucuronoside <=> D-Glucuronate + Alcohol (R01478, EC 3.2.1.31). Catalysed by beta-glucuronidase: P423_08650.
  D-Glucarate <=> 5-Dehydro-4-deoxy-D-glucarate. D-Glucarate <=> 5-Dehydro-4-deoxy-D-glucarate + H2O (R02752, EC 4.2.1.40). Catalysed by glucarate dehydratase: gudD (P423_15240).
  5-Dehydro-4-deoxy-D-glucarate <=> 2-Hydroxy-3-oxopropanoate + Pyruvate. 5-Dehydro-4-deoxy-D-glucarate <=> Pyruvate + 2-Hydroxy-3-oxopropanoate (R02754, EC 4.1.2.20). Catalysed by 2-dehydro-3-deoxyglucarate aldolase: P423_17605.
  2-Hydroxy-3-oxopropanoate + Pyruvate <=> 2-Dehydro-3-deoxy-D-glucarate (R03277, EC 4.1.2.20). Catalysed by 2-dehydro-3-deoxyglucarate aldolase: P423_17605.
  D-Glucarate <=> 2-Dehydro-3-deoxy-D-glucarate. D-Glucarate <=> 2-Dehydro-3-deoxy-D-glucarate + H2O (R08056, EC 4.2.1.40). Catalysed by glucarate dehydratase: gudD.
  L-Galactonate => D-Tagaturonate. L-Galactonate + NAD+ <=> D-Tagaturonate + NADH + H+ (R12146, EC 1.1.1.414). Catalysed by L-galactonate 5-dehydrogenase: P423_24755.
  3-Dehydro-L-gulonate <=> (4R,5S)-4,5,6-Trihydroxy-2,3-dioxohexanoate. 3-Dehydro-L-gulonate + NAD+ <=> (4R,5S)-4,5,6-Trihydroxy-2,3-dioxohexanoate + NADH + H+ (R02637, EC 1.1.1.130). Catalysed by 3-dehydro-L-gulonate 2-dehydrogenase: P423_19890.
  3-Dehydro-L-gulonate <=> (4R,5S)-4,5,6-Trihydroxy-2,3-dioxohexanoate. 3-Dehydro-L-gulonate + NADP+ <=> (4R,5S)-4,5,6-Trihydroxy-2,3-dioxohexanoate + NADPH + H+ (R02639, EC 1.1.1.130). Catalysed by 3-dehydro-L-gulonate 2-dehydrogenase: P423_19890.
  D-Galactarate <=> 5-Dehydro-4-deoxy-D-glucarate. D-Galactarate <=> 5-Dehydro-4-deoxy-D-glucarate + H2O (R05608, EC 4.2.1.42). Catalysed by galactarate dehydratase: garD (P423_17615).
  3-Dehydro-L-gulonate => 3-Dehydro-L-gulonate 6-phosphate. 3-Dehydro-L-gulonate + ATP <=> 3-Dehydro-L-gulonate 6-phosphate + ADP (R07127, EC 2.7.1.53). Catalysed by L-xylulokinase: P423_19920.

The pathway described above: Ascorbate and aldarate metabolism - Escherichia coli JJ1886
KEGG pathway ecoj00053
Class: Metabolism > Carbohydrate metabolism

Modules complete in this genome:
  Ascorbate degradation, ascorbate => D-xylulose-5P (M00550)
